output_orthofinder_from_UTI89 (PaulineGHG/aucomana): UMP biosynthesis II
Organism: an organism or community that the file does not name
7 reactions and 20 genes.

- (S)-dihydroorotate + H2O <=> H+ + N-carbamoyl-L-aspartate in the cytosol. dihydroorotase, encoded by ECIAI1_1097.
- L-aspartate + carbamoyl phosphate <=> H+ + phosphate + N-carbamoyl-L-aspartate in the cytosol. of aspartatetranscarbamylase, catalytic subunit and aspartate-carbamoyltransferase, encoded by (ECIAI1_4477) or (ECIAI1_0034) or (ECIAI1_4476).
- L-glutamine + H2O => L-glutamate + ammonium in the cytosol. imidazole glycerol phosphate synthase holoenzyme, encoded by (ECIAI1_3360) or (ECIAI1_2516) or (ECIAI1_2095) or (ECIAI1_3361) or (ECIAI1_0033) or (ECIAI1_0651) or (ECIAI1_1536) or (ECIAI1_0034) or (ECIAI1_2559) or (ECIAI1_0488) or (ECIAI1_3006) or (ECIAI1_2093) or (ECIAI1_2888) or (ECIAI1_2223).
- orotidine 5'-phosphate + diphosphate <=> 5-phospho-α-D-ribose 1-diphosphate + orotate in the cytosol. orotate phosphoribosyltransferase, encoded by ECIAI1_3813.
- H+ + orotidine 5'-phosphate => CO2 + UMP in the cytosol. orotidine-5'-phosphate decarboxylase, encoded by ECIAI1_1304.
- 2 ATP + hydrogencarbonate + ammonium => 2 ADP + phosphate + carbamoyl phosphate + 2 H+ in the cytosol. carbamoyl-phosphate synthase, encoded by (ECIAI1_0034) or (ECIAI1_0033).
- fumarate + (S)-dihydroorotate => orotate + succinate in the cytosol. dihydroorotate dehydrogenase, encoded by ECIAI1_0986.